Metabolic pathways - Burkholderia plantarii PG1 (part 3 of 10)
KEGG pathway bgp01100
Organism: Burkholderia plantarii PG1 (Prokaryotes > Bacteria > Betaproteobacteria > Burkholderia)
Derived from the reference map by orthology, which does not show that the pathway is active here.

PreQ1 biosynthesis, GTP => 7-Aminomethyl-7-deazaguanine (module M00988, complete in this genome)
5. 7,8-Dihydroneopterin 3'-triphosphate <=> 6-Carboxy-5,6,7,8-tetrahydropterin. 7,8-Dihydroneopterin 3'-triphosphate + H2O <=> 6-Carboxy-5,6,7,8-tetrahydropterin + Acetaldehyde + Triphosphate (R09959, EC 4.1.2.50). Catalysed by 6-pyruvoyltetrahydropterin/6-carboxytetrahydropterin synthase: queD (BGL_1c35870).
6. 6-Carboxy-5,6,7,8-tetrahydropterin <=> 7-Carboxy-7-carbaguanine. 6-Carboxy-5,6,7,8-tetrahydropterin <=> 7-Carboxy-7-carbaguanine + Ammonia (R10002, EC 4.3.99.3). Catalysed by 7-carboxy-7-deazaguanine synthase: BGL_1c35880.
7. 7-Carboxy-7-carbaguanine <=> 7-Cyano-7-carbaguanine. 2 ATP + Ammonia + 7-Carboxy-7-carbaguanine <=> 2 AMP + 2 Diphosphate + 7-Cyano-7-carbaguanine (R09978, EC 6.3.4.20). Catalysed by 7-cyano-7-deazaguanine synthase: BGL_1c17310, exsB (BGL_1c35890).
8. 7-Cyano-7-carbaguanine <=> 7-Aminomethyl-7-carbaguanine. 7-Aminomethyl-7-carbaguanine + 2 NADP+ <=> 7-Cyano-7-carbaguanine + 2 NADPH + 2 H+ (R07605, EC 1.7.1.13). Catalysed by 7-cyano-7-deazaguanine reductase: BGL_1c32530.

Shikimate pathway, phosphoenolpyruvate + erythrose-4P => chorismate (module M00022, complete in this genome)
1. Phosphoenolpyruvate + D-Erythrose 4-phosphate <=> 2-Dehydro-3-deoxy-D-arabino-heptonate 7-phosphate. Phosphoenolpyruvate + D-Erythrose 4-phosphate + H2O <=> 2-Dehydro-3-deoxy-D-arabino-heptonate 7-phosphate + Orthophosphate (R01826, EC 2.5.1.54). Catalysed by 3-deoxy-7-phosphoheptulonate synthase: aroG1 (BGL_1c06070), aroG2 (BGL_1c07990), BGL_2c14230.
2. 2-Dehydro-3-deoxy-D-arabino-heptonate 7-phosphate <=> 3-Dehydroquinate. 2-Dehydro-3-deoxy-D-arabino-heptonate 7-phosphate <=> 3-Dehydroquinate + Orthophosphate (R03083, EC 4.2.3.4). Catalysed by 3-dehydroquinate synthase: aroB (BGL_1c02980).
3. 3-Dehydroquinate <=> 3-Dehydroshikimate. 3-Dehydroquinate <=> 3-Dehydroshikimate + H2O (R03084, EC 4.2.1.10). Catalysed by 3-dehydroquinate dehydratase II: aroD (BGL_1c04930), aroQ1 (BGL_2c04780), aroQ2 (BGL_2c19520).
4. 3-Dehydroshikimate <=> Shikimate. Shikimate + NADP+ <=> 3-Dehydroshikimate + NADPH + H+ (R02413, EC 1.1.1.25). Catalysed by shikimate dehydrogenase: aroE (BGL_1c04990), aroE3 (BGL_2c19530).
5. Shikimate <=> Shikimate 3-phosphate. ATP + Shikimate <=> ADP + Shikimate 3-phosphate (R02412, EC 2.7.1.71). Catalysed by shikimate kinase: aroK1 (BGL_1c02970), aroK2 (BGL_1c08040).
6. Shikimate 3-phosphate <=> 5-O-(1-Carboxyvinyl)-3-phosphoshikimate. Phosphoenolpyruvate + Shikimate 3-phosphate <=> Orthophosphate + 5-O-(1-Carboxyvinyl)-3-phosphoshikimate (R03460, EC 2.5.1.19). Catalysed by 3-phosphoshikimate 1-carboxyvinyltransferase: aroA1 (BGL_1c09130), aroA2 (BGL_1c31570), aroA1 (BGL_2c15870), aroA2 (BGL_2c17490), aroA3 (BGL_2c22610), aroA4 (BGL_2c22620).
7. 5-O-(1-Carboxyvinyl)-3-phosphoshikimate <=> Chorismate. 5-O-(1-Carboxyvinyl)-3-phosphoshikimate <=> Chorismate + Orthophosphate (R01714, EC 4.2.3.5). Catalysed by chorismate synthase: aroC (BGL_1c15580).

Glyoxylate cycle (module M00012, complete in this genome)
1. Acetyl-CoA + Oxaloacetate <=> Citrate. Reaction R00351 (cisZ, BGL_1c30430, gltA, prpC), as in step 1 of module M00009.
2. Citrate <=> cis-Aconitate. Reaction R01325 (acnB, acnA, acn), as in step 2 of module M00009.
3. cis-Aconitate <=> Isocitrate. Reaction R01900 (acnB, acnA, acn), as in step 2 of module M00009.
4. Isocitrate <=> Glyoxylate. Isocitrate <=> Succinate + Glyoxylate (R00479, EC 4.1.3.1). Catalysed by isocitrate/methylisocitrate lyase: aceA.
5. Acetyl-CoA + Glyoxylate <=> (S)-Malate. (S)-Malate + CoA <=> Acetyl-CoA + H2O + Glyoxylate (R00472, EC 2.3.3.9). Catalysed by malate synthase: glcB (BGL_2c19400). Alternatively: L-Malyl-CoA <=> Acetyl-CoA + Glyoxylate (R00473, EC 4.1.3.24). Catalysed by malyl-CoA/(S)-citramalyl-CoA lyase: BGL_2c16890. Then: L-Malyl-CoA + H2O <=> (S)-Malate + CoA (R10612). No gene is listed for this reaction.
6. (S)-Malate <=> Oxaloacetate. Reaction R00342 (mdh), as in step 10 of module M00009.

Betaine degradation, bacteria, betaine => pyruvate (module M00975, complete in this genome)
1. Betaine <=> N,N-Dimethylglycine. Betaine + NADH + H+ + Oxygen <=> N,N-Dimethylglycine + NAD+ + Formaldehyde + H2O (R13016, EC 1.14.13.251). Catalysed by glycine betaine monooxygenase A: BGL_2c07700; glycine betaine monooxygenase B: BGL_2c07710.
2. N,N-Dimethylglycine <=> Sarcosine. N,N-Dimethylglycine + 2 Oxidized ferredoxin + H2O <=> Sarcosine + Formaldehyde + 2 Reduced ferredoxin + 2 H+ (R13028, EC 1.5.7.3). Catalysed by N,N-dimethylglycine/sarcosine dehydrogenase: BGL_2c07660; N,N-dimethylglycine/sarcosine dehydrogenase ferredoxin subunit: BGL_2c07670; N,N-dimethylglycine/sarcosine catabolism electron transfer flavoprotein subunit alpha: BGL_2c07680; N,N-dimethylglycine/sarcosine catabolism electron transfer flavoprotein subunit beta: BGL_2c07690.
3. Sarcosine <=> Glycine. Sarcosine + H2O + Oxygen <=> Glycine + Formaldehyde + Hydrogen peroxide (R00610, EC 1.5.3.1). Catalysed by sarcosine oxidase, subunit alpha: soxA (BGL_2c06420); sarcosine oxidase, subunit beta: soxB (BGL_2c06400); sarcosine oxidase, subunit delta: soxD (BGL_2c06410); sarcosine oxidase, subunit gamma: soxG (BGL_2c06430). Alternatively: Sarcosine + Tetrahydrofolate + Oxygen <=> Glycine + 5,10-Methylenetetrahydrofolate + Hydrogen peroxide (R12967, EC 1.5.3.24). Catalysed by sarcosine oxidase, subunit alpha: soxA; sarcosine oxidase, subunit beta: soxB; sarcosine oxidase, subunit delta: soxD; sarcosine oxidase, subunit gamma: soxG. Alternatively: Sarcosine + 2 Oxidized ferredoxin + H2O <=> Glycine + Formaldehyde + 2 Reduced ferredoxin + 2 H+ (R13029, EC 1.5.7.3). Catalysed by N,N-dimethylglycine/sarcosine dehydrogenase: BGL_2c07660; N,N-dimethylglycine/sarcosine dehydrogenase ferredoxin subunit: BGL_2c07670; N,N-dimethylglycine/sarcosine catabolism electron transfer flavoprotein subunit alpha: BGL_2c07680; N,N-dimethylglycine/sarcosine catabolism electron transfer flavoprotein subunit beta: BGL_2c07690.
4. Glycine <=> L-Serine. 5,10-Methylenetetrahydrofolate + Glycine + H2O <=> Tetrahydrofolate + L-Serine (R00945, EC 2.1.2.1). Catalysed by glycine hydroxymethyltransferase: glyA (BGL_1c06720), BGL_2c03770.
5. L-Serine <=> Pyruvate. L-Serine <=> Pyruvate + Ammonia (R00220, EC 4.3.1.17, 4.3.1.19). Catalysed by L-serine dehydratase: BGL_1c00950, sdaA (BGL_2c06390); threonine dehydratase: psdht (BGL_1c23880), ilvA (BGL_1c32520), BGL_2c08550, ilvA (BGL_2c08910).

UDP-MurNAc biosynthesis, Fru-6P => UDP-MurNAc (module M00995, complete in this genome)
1. D-Fructose 6-phosphate <=> D-Glucosamine 6-phosphate. L-Glutamine + D-Fructose 6-phosphate <=> L-Glutamate + D-Glucosamine 6-phosphate (R00768, EC 2.6.1.16). Catalysed by glutamine---fructose-6-phosphate transaminase (isomerizing): BGL_1c33220, glmS (BGL_1c34590).
2. D-Glucosamine 6-phosphate <=> alpha-D-Glucosamine 1-phosphate. alpha-D-Glucosamine 1-phosphate <=> D-Glucosamine 6-phosphate (R02060, EC 5.4.2.10). Catalysed by phosphoglucosamine mutase: glmM (BGL_1c12370).
3. alpha-D-Glucosamine 1-phosphate <=> N-Acetyl-alpha-D-glucosamine 1-phosphate. Acetyl-CoA + alpha-D-Glucosamine 1-phosphate <=> CoA + N-Acetyl-alpha-D-glucosamine 1-phosphate (R05332, EC 2.3.1.157). Catalysed by bifunctional UDP-N-acetylglucosamine pyrophosphorylase / glucosamine-1-phosphate N-acetyltransferase: glmU (BGL_1c34580).
4. N-Acetyl-alpha-D-glucosamine 1-phosphate <=> UDP-N-acetyl-alpha-D-glucosamine. UTP + N-Acetyl-alpha-D-glucosamine 1-phosphate <=> Diphosphate + UDP-N-acetyl-alpha-D-glucosamine (R00416, EC 2.7.7.23). Catalysed by bifunctional UDP-N-acetylglucosamine pyrophosphorylase / glucosamine-1-phosphate N-acetyltransferase: glmU.
5. UDP-N-acetyl-alpha-D-glucosamine <=> UDP-N-acetyl-3-(1-carboxyvinyl)-D-glucosamine. Phosphoenolpyruvate + UDP-N-acetyl-alpha-D-glucosamine <=> UDP-N-acetyl-3-(1-carboxyvinyl)-D-glucosamine + Orthophosphate (R00660, EC 2.5.1.7). Catalysed by UDP-N-acetylglucosamine 1-carboxyvinyltransferase: mura (BGL_1c03230), BGL_2c12960.
6. UDP-N-acetyl-3-(1-carboxyvinyl)-D-glucosamine <=> UDP-N-acetylmuramate. UDP-N-acetylmuramate + NAD+ <=> UDP-N-acetyl-3-(1-carboxyvinyl)-D-glucosamine + NADH + H+ (R03191, EC 1.3.1.98). Catalysed by UDP-N-acetylmuramate dehydrogenase: murB (BGL_1c30610). Alternatively: UDP-N-acetylmuramate + NADP+ <=> UDP-N-acetyl-3-(1-carboxyvinyl)-D-glucosamine + NADPH + H+ (R03192, EC 1.3.1.98). Catalysed by UDP-N-acetylmuramate dehydrogenase: murB.

Tryptophan biosynthesis, chorismate => tryptophan (module M00023, complete in this genome)
1. Chorismate <=> Anthranilate. Chorismate + Ammonia <=> Anthranilate + Pyruvate + H2O (R00985, EC 4.1.3.27). Catalysed by anthranilate synthase component I: trpE (BGL_1c04230), trpE (BGL_2c14250); anthranilate synthase component II: trpG (BGL_1c04080), pabA (BGL_1c14510), trpG (BGL_2c14260). Alternatively: Chorismate + L-Glutamine <=> Anthranilate + Pyruvate + L-Glutamate (R00986, EC 4.1.3.27). Catalysed by anthranilate synthase component I: trpE; anthranilate synthase component II: trpG, pabA.
2. Anthranilate <=> N-(5-Phospho-D-ribosyl)anthranilate. N-(5-Phospho-D-ribosyl)anthranilate + Diphosphate <=> Anthranilate + 5-Phospho-alpha-D-ribose 1-diphosphate (R01073, EC 2.4.2.18). Catalysed by anthranilate phosphoribosyltransferase: trpD (BGL_1c04070).
3. N-(5-Phospho-D-ribosyl)anthranilate <=> 1-(2-Carboxyphenylamino)-1-deoxy-D-ribulose 5-phosphate (R03509, EC 5.3.1.24). Catalysed by phosphoribosylanthranilate isomerase: trpF (BGL_2c18030).
4. 1-(2-Carboxyphenylamino)-1-deoxy-D-ribulose 5-phosphate <=> Indoleglycerol phosphate. 1-(2-Carboxyphenylamino)-1-deoxy-D-ribulose 5-phosphate <=> Indoleglycerol phosphate + CO2 + H2O (R03508, EC 4.1.1.48). Catalysed by indole-3-glycerol phosphate synthase: trpC (BGL_1c04060).
5. Indoleglycerol phosphate <=> L-Tryptophan. L-Serine + Indoleglycerol phosphate <=> L-Tryptophan + D-Glyceraldehyde 3-phosphate + H2O (R02722, EC 4.2.1.20). Catalysed by tryptophan synthase alpha chain: trpA (BGL_2c18000); tryptophan synthase beta chain: trpB (BGL_2c18020).

Ornithine biosynthesis, glutamate => ornithine (module M00028, complete in this genome)
1. L-Glutamate <=> N-Acetyl-L-glutamate. Acetyl-CoA + L-Glutamate <=> CoA + N-Acetyl-L-glutamate (R00259, EC 2.3.1.1). Catalysed by glutamate N-acetyltransferase / amino-acid N-acetyltransferase: argJ (BGL_1c04590), argJ (BGL_2c27580); amino-acid N-acetyltransferase: BGL_1c26680.
2. N-Acetyl-L-glutamate <=> N-Acetyl-L-glutamate 5-phosphate. ATP + N-Acetyl-L-glutamate <=> ADP + N-Acetyl-L-glutamate 5-phosphate (R02649, EC 2.7.2.8). Catalysed by acetylglutamate kinase: BGL_1c35670.
3. N-Acetyl-L-glutamate 5-phosphate <=> N-Acetyl-L-glutamate 5-semialdehyde. N-Acetyl-L-glutamate 5-semialdehyde + Orthophosphate + NADP+ <=> N-Acetyl-L-glutamate 5-phosphate + NADPH + H+ (R03443, EC 1.2.1.38). Catalysed by N-acetyl-gamma-glutamyl-phosphate reductase: argC (BGL_1c02110), argC (BGL_2c09840).
4. N-Acetyl-L-glutamate 5-semialdehyde <=> N-Acetylornithine. N-Acetylornithine + 2-Oxoglutarate <=> N-Acetyl-L-glutamate 5-semialdehyde + L-Glutamate (R02283, EC 2.6.1.11). Catalysed by acetylornithine/N-succinyldiaminopimelate aminotransferase: BGL_1c30000.
5. N-Acetylornithine <=> L-Ornithine. N-Acetylornithine + H2O <=> Acetate + L-Ornithine (R00669, EC 3.5.1.16). Catalysed by acetylornithine deacetylase: argE1 (BGL_1c23870), argE1 (BGL_2c24590), argE2 (BGL_2c25800). Alternatively: N-Acetylornithine + L-Glutamate <=> L-Ornithine + N-Acetyl-L-glutamate (R02282, EC 2.3.1.35). Catalysed by glutamate N-acetyltransferase / amino-acid N-acetyltransferase: argJ.

Threonine biosynthesis, aspartate => homoserine => threonine (module M00018, complete in this genome)
1. L-Aspartate <=> 4-Phospho-L-aspartate. Reaction R00480 (lysC), as in step 1 of module M00016.
2. 4-Phospho-L-aspartate <=> L-Aspartate 4-semialdehyde. Reaction R02291 (asd), as in step 2 of module M00016.
3. L-Aspartate 4-semialdehyde <=> L-Homoserine. L-Homoserine + NAD+ <=> L-Aspartate 4-semialdehyde + NADH + H+ (R01773, EC 1.1.1.3). Catalysed by homoserine dehydrogenase: hom (BGL_1c22790), BGL_2c03160. Alternatively: L-Homoserine + NADP+ <=> L-Aspartate 4-semialdehyde + NADPH + H+ (R01775, EC 1.1.1.3). Catalysed by homoserine dehydrogenase: hom, BGL_2c03160.
4. L-Homoserine <=> O-Phospho-L-homoserine. ATP + L-Homoserine <=> ADP + O-Phospho-L-homoserine (R01771, EC 2.7.1.39). Catalysed by homoserine kinase type II: thrB (BGL_2c21630).
5. O-Phospho-L-homoserine <=> L-Threonine. O-Phospho-L-homoserine + H2O <=> L-Threonine + Orthophosphate (R01466, EC 4.2.3.1). Catalysed by threonine synthase: thrC (BGL_1c22780).

Purine degradation, xanthine => urea (module M00546, complete in this genome)
1. Xanthine <=> Urate. Xanthine + NAD+ + H2O <=> Urate + NADH + H+ (R02103, EC 1.17.1.4). Catalysed by xanthine dehydrogenase YagR molybdenum-binding subunit: yagR (BGL_2c25210); xanthine dehydrogenase YagS FAD-binding subunit: yagS (BGL_2c25200); xanthine dehydrogenase small subunit: xdhA (BGL_1c06930); xanthine dehydrogenase large subunit: xdhB (BGL_1c06940); xanthine dehydrogenase YagT iron-sulfur-binding subunit: yagT (BGL_2c25190).
2. Urate <=> 5-Hydroxyisourate. Urate + NADH + H+ + Oxygen <=> 5-Hydroxyisourate + NAD+ + H2O (R09514, EC 1.14.13.113). Catalysed by FAD-dependent urate hydroxylase: BGL_2c15640.
3. 5-Hydroxyisourate <=> 5-Hydroxy-2-oxo-4-ureido-2,5-dihydro-1H-imidazole-5-carboxylate. 5-Hydroxyisourate + H2O <=> 5-Hydroxy-2-oxo-4-ureido-2,5-dihydro-1H-imidazole-5-carboxylate (R06601, EC 3.5.2.17). Catalysed by 5-hydroxyisourate hydrolase: BGL_1c23980.
4. 5-Hydroxy-2-oxo-4-ureido-2,5-dihydro-1H-imidazole-5-carboxylate <=> (S)-Allantoin. 5-Hydroxy-2-oxo-4-ureido-2,5-dihydro-1H-imidazole-5-carboxylate <=> (S)-Allantoin + CO2 (R06604, EC 4.1.1.97). Catalysed by 2-oxo-4-hydroxy-4-carboxy-5-ureidoimidazoline decarboxylase: BGL_1c24030.
5. (S)-Allantoin <=> Allantoate. (S)-Allantoin + H2O <=> Allantoate (R02425, EC 3.5.2.5). Catalysed by allantoinase: BGL_1c24040.
6. Allantoate <=> Urea. Allantoate + H2O <=> (S)-Ureidoglycolate + Urea (R02422, EC 3.5.3.4). Catalysed by allantoicase: alc1 (BGL_1c05240), alc2 (BGL_1c24020).

Nicotinate degradation, nicotinate => fumarate (module M00622, complete in this genome)
1. Nicotinate <=> 6-Hydroxynicotinate. Nicotinate + H2O + 2 Ferricytochrome <=> 6-Hydroxynicotinate + 2 Ferrocytochrome + 2 H+ (R09473, EC 1.17.2.1). Catalysed by nicotinate dehydrogenase subunit A: BGL_1c11640; nicotinate dehydrogenase subunit B: BGL_1c11580, BGL_1c11650, iorB (BGL_1c21360).
2. 6-Hydroxynicotinate <=> 2,5-Dihydroxypyridine. 6-Hydroxynicotinate + NADH + Oxygen + H+ <=> 2,5-Dihydroxypyridine + NAD+ + CO2 + H2O (R08764, EC 1.14.13.114). Catalysed by 6-hydroxynicotinate 3-monooxygenase: BGL_1c11630.
3. 2,5-Dihydroxypyridine <=> N-Formylmaleamic acid. 2,5-Dihydroxypyridine + Oxygen <=> N-Formylmaleamic acid (R09125, EC 1.13.11.9). Catalysed by 2,5-dihydroxypyridine 5,6-dioxygenase: BGL_1c11600.
4. N-Formylmaleamic acid <=> Maleamate. N-Formylmaleamic acid + H2O <=> Maleamate + Formate (R09126, EC 3.5.1.106). Catalysed by N-formylmaleamate deformylase: BGL_1c11610.
5. Maleamate <=> Maleic acid. Maleic acid + Ammonia <=> Maleamate + H2O (R03540, EC 3.5.1.107). Catalysed by maleamate amidohydrolase: BGL_1c11590.
6. Maleic acid <=> Fumarate (R01087, EC 5.2.1.1). Catalysed by maleate isomerase: BGL_1c11620, BGL_1c25290, BGL_1c33240.

Pyrimidine deoxyribonucleotide biosynthesis, UDP => dTTP (module M00938, complete in this genome)
1. UDP <=> dUDP. Reaction R02018 (nrdA, nrdB), as in step 7 of module M00053.
2. dUDP <=> dUTP. Reaction R02331 (ndk), as in step 8 of module M00053.
3. dUTP <=> dUMP. dUTP + H2O <=> dUMP + Diphosphate (R02100, EC 3.6.1.23). Catalysed by dUTP diphosphatase: BGL_1c30220.
4. dUMP <=> dTMP. dUMP + 5,10-Methylenetetrahydrofolate <=> Dihydrofolate + dTMP (R02101, EC 2.1.1.45). Catalysed by thymidylate synthase: thyA (BGL_1c09530), thyA (BGL_2c23440).
5. dTMP <=> dTDP. ATP + dTMP <=> ADP + dTDP (R02094, EC 2.7.4.9). Catalysed by dTMP kinase: tmk (BGL_1c23160).
6. dTDP <=> dTTP. ATP + dTDP <=> ADP + dTTP (R02093, EC 2.7.4.6). Catalysed by nucleoside-diphosphate kinase: ndk.

Adenine ribonucleotide degradation, AMP => Urate (module M00958, complete in this genome)
1. AMP <=> IMP. Reaction R00181. No gene is listed for this step.
2. IMP <=> Inosine. IMP + H2O <=> Inosine + Orthophosphate (R01126, EC 3.1.3.5). Catalysed by 5'/3'-nucleotidase: surE (BGL_1c22510).
3. From the substrate of step 1: AMP <=> Adenosine. AMP + H2O <=> Adenosine + Orthophosphate (R00183, EC 3.1.3.5). Catalysed by 5'/3'-nucleotidase: surE.
4. Adenosine <=> Inosine. Adenosine + H2O <=> Inosine + Ammonia (R01560, EC 3.5.4.4). Catalysed by purine-nucleoside/S-methyl-5'-thioadenosine phosphorylase / adenosine deaminase: BGL_1c22200.
5. Inosine <=> Hypoxanthine. Inosine + Orthophosphate <=> Hypoxanthine + alpha-D-Ribose 1-phosphate (R01863, EC 2.4.2.1). Catalysed by purine-nucleoside/S-methyl-5'-thioadenosine phosphorylase / adenosine deaminase: BGL_1c22200.
6. Hypoxanthine <=> Xanthine. Hypoxanthine + NAD+ + H2O <=> Xanthine + NADH + H+ (R01768, EC 1.17.1.4). Catalysed by xanthine dehydrogenase YagR molybdenum-binding subunit: yagR; xanthine dehydrogenase YagS FAD-binding subunit: yagS; xanthine dehydrogenase small subunit: xdhA; xanthine dehydrogenase large subunit: xdhB; xanthine dehydrogenase YagT iron-sulfur-binding subunit: yagT.
7. Xanthine <=> Urate. Reaction R02103 (yagR, yagS, xdhA, xdhB, yagT), as in step 1 of module M00546.

Guanine ribonucleotide biosynthesis, IMP => GDP,GTP (module M00050, complete in this genome)
1. IMP <=> Xanthosine 5'-phosphate. IMP + NAD+ + H2O <=> Xanthosine 5'-phosphate + NADH + H+ (R01130, EC 1.1.1.205). Catalysed by IMP dehydrogenase: BGL_1c24360.
2. Xanthosine 5'-phosphate <=> GMP. ATP + Xanthosine 5'-phosphate + Ammonia <=> AMP + Diphosphate + GMP (R01230, EC 6.3.5.2). Catalysed by GMP synthase (glutamine-hydrolysing): BGL_1c00430, BGL_1c10610, BGL_1c24340. Alternatively: ATP + Xanthosine 5'-phosphate + L-Glutamine + H2O <=> AMP + Diphosphate + GMP + L-Glutamate (R01231, EC 6.3.5.2). Catalysed by GMP synthase (glutamine-hydrolysing): BGL_1c00430, BGL_1c10610, BGL_1c24340.
3. GMP <=> GDP. ATP + GMP <=> ADP + GDP (R00332, EC 2.7.4.8). Catalysed by guanylate kinase: gmk (BGL_1c08630).
4. GDP <=> GTP. ATP + GDP <=> ADP + GTP (R00330, EC 2.7.4.6). Catalysed by nucleoside-diphosphate kinase: ndk.

Pyrimidine ribonucleotide biosynthesis, UMP => UDP/UTP,CDP/CTP (module M00052, complete in this genome)
1. UMP <=> UDP. ATP + UMP <=> ADP + UDP (R00158, EC 2.7.4.22). Catalysed by uridylate kinase: pyrH (BGL_1c24590).
2. UDP <=> UTP. ATP + UDP <=> ADP + UTP (R00156, EC 2.7.4.6). Catalysed by nucleoside-diphosphate kinase: ndk.
3. UTP <=> CTP. ATP + UTP + Ammonia <=> ADP + Orthophosphate + CTP (R00571, EC 6.3.4.2). Catalysed by CTP synthase: BGL_1c26090. Alternatively: ATP + UTP + L-Glutamine + H2O <=> ADP + Orthophosphate + CTP + L-Glutamate (R00573, EC 6.3.4.2). Catalysed by CTP synthase: BGL_1c26090.
4. CTP <=> CDP. ATP + CDP <=> ADP + CTP (R00570, EC 2.7.4.6). Catalysed by nucleoside-diphosphate kinase: ndk.

ADP-LDmanHep biosynthesis, sedoheptulose-7P => ADP-LDmanHep (module M00064, complete in this genome)
1. Sedoheptulose 7-phosphate <=> D-glycero-beta-D-manno-Heptose 7-phosphate (R05645, EC 5.3.1.28). Catalysed by D-sedoheptulose 7-phosphate isomerase: BGL_1c01920.
2. D-glycero-beta-D-manno-Heptose 7-phosphate <=> D-glycero-beta-D-manno-Heptose 1,7-bisphosphate. ATP + D-glycero-beta-D-manno-Heptose 7-phosphate <=> ADP + D-glycero-beta-D-manno-Heptose 1,7-bisphosphate (R05646, EC 2.7.1.167). Catalysed by D-glycero-beta-D-manno-heptose-7-phosphate kinase: hldE (BGL_1c09200).
3. D-glycero-beta-D-manno-Heptose 1,7-bisphosphate <=> D-glycero-beta-D-manno-Heptose 1-phosphate. D-glycero-beta-D-manno-Heptose 1,7-bisphosphate + H2O <=> D-glycero-beta-D-manno-Heptose 1-phosphate + Orthophosphate (R05647, EC 3.1.3.82). Catalysed by D-glycero-D-manno-heptose 1,7-bisphosphate phosphatase: BGL_1c32180.
4. D-glycero-beta-D-manno-Heptose 1-phosphate <=> ADP-D-glycero-beta-D-manno-heptose. ATP + D-glycero-beta-D-manno-Heptose 1-phosphate <=> Diphosphate + ADP-D-glycero-beta-D-manno-heptose (R05644, EC 2.7.7.70). Catalysed by D-glycero-beta-D-manno-heptose 1-phosphate adenylyltransferase: BGL_1c33980.
5. ADP-D-glycero-beta-D-manno-heptose <=> ADP-L-glycero-beta-D-manno-heptose (R05176, EC 5.1.3.20). Catalysed by ADP-L-glycero-D-manno-heptose 6-epimerase: hldD (BGL_1c09210).

Tyrosine degradation, tyrosine => homogentisate (module M00044, complete in this genome)
1. L-Tyrosine <=> 3-(4-Hydroxyphenyl)pyruvate. L-Tyrosine + 2-Oxoglutarate <=> 3-(4-Hydroxyphenyl)pyruvate + L-Glutamate (R00734, EC 2.6.1.57, 2.6.1.9). Catalysed by histidinol-phosphate aminotransferase: hisC1, hisC2, hisC3, hisC; aromatic-amino-acid transaminase: tyrB (BGL_2c12810).
2. 3-(4-Hydroxyphenyl)pyruvate <=> Homogentisate. 3-(4-Hydroxyphenyl)pyruvate + Oxygen <=> Homogentisate + CO2 (R02521, EC 1.13.11.27). Catalysed by 4-hydroxyphenylpyruvate dioxygenase: hpd1 (BGL_1c02180), hpd2 (BGL_2c14050).
3. Homogentisate <=> 4-Maleylacetoacetate. Homogentisate + Oxygen <=> 4-Maleylacetoacetate (R02519, EC 1.13.11.5). Catalysed by homogentisate 1,2-dioxygenase: hmgA (BGL_2c24930).
4. 4-Maleylacetoacetate <=> 4-Fumarylacetoacetate (R03181, EC 5.2.1.2). Catalysed by maleylacetoacetate isomerase: maiA1 (BGL_1c33110), maiA2 (BGL_2c24910).
5. 4-Fumarylacetoacetate <=> Acetoacetate + Fumarate. Acetoacetate + Fumarate <=> 4-Fumarylacetoacetate + H2O (R01364, EC 3.7.1.2). Catalysed by fumarylacetoacetase: fahA2 (BGL_2c24920); fumarylacetoacetate (FAA) hydrolase: BGL_1c34040, fahA1 (BGL_2c18410).

Histidine degradation, histidine => N-formiminoglutamate => glutamate (module M00045, complete in this genome)
1. L-Histidine <=> Urocanate. L-Histidine <=> Urocanate + Ammonia (R01168, EC 4.3.1.3). Catalysed by histidine ammonia-lyase: hutH1 (BGL_1c12910), hutH2 (BGL_1c20000), hutH3 (BGL_1c26840).
2. Urocanate <=> 4-Imidazolone-5-propanoate. 4-Imidazolone-5-propanoate <=> Urocanate + H2O (R02914, EC 4.2.1.49). Catalysed by urocanate hydratase: hutU1 (BGL_1c19980), hutU2 (BGL_1c26820).
3. 4-Imidazolone-5-propanoate <=> N-Formimino-L-glutamate. 4-Imidazolone-5-propanoate + H2O <=> N-Formimino-L-glutamate (R02288, EC 3.5.2.7). Catalysed by imidazolonepropionase: hutI (BGL_1c26800).
4. N-Formimino-L-glutamate <=> N-Formyl-L-glutamate. N-Formimino-L-glutamate + H2O <=> N-Formyl-L-glutamate + Ammonia (R02286, EC 3.5.3.13). Catalysed by formimidoylglutamate deiminase: hutF (BGL_1c26790).
5. N-Formyl-L-glutamate <=> L-Glutamate. N-Formyl-L-glutamate + H2O <=> Formate + L-Glutamate (R00525, EC 3.5.1.68). Catalysed by N-formylglutamate deformylase: hutG (BGL_1c26780).

Pantothenate biosynthesis, valine/L-aspartate => pantothenate (module M00119, complete in this genome)
1. L-Valine <=> 3-Methyl-2-oxobutanoic acid. L-Valine + 2-Oxoglutarate <=> 3-Methyl-2-oxobutanoic acid + L-Glutamate (R01214, EC 2.6.1.42). Catalysed by branched-chain amino acid aminotransferase: ilvE, ilvE1, BGL_2c03810, ilvE2.
2. 3-Methyl-2-oxobutanoic acid <=> 2-Dehydropantoate. 5,10-Methylenetetrahydrofolate + 3-Methyl-2-oxobutanoic acid + H2O <=> Tetrahydrofolate + 2-Dehydropantoate (R01226, EC 2.1.2.11). Catalysed by 3-methyl-2-oxobutanoate hydroxymethyltransferase: panB (BGL_1c06220).
3. 2-Dehydropantoate <=> (R)-Pantoate. (R)-Pantoate + NADP+ <=> 2-Dehydropantoate + NADPH + H+ (R02472, EC 1.1.1.169). Catalysed by 2-dehydropantoate 2-reductase: panE (BGL_1c30460), panE1 (BGL_2c02380), panE2 (BGL_2c10520), panE3 (BGL_2c11250), panE4 (BGL_2c19570), panE5 (BGL_2c20460).
4. New starting compound: L-Aspartate <=> beta-Alanine. L-Aspartate <=> beta-Alanine + CO2 (R00489, EC 4.1.1.11, 4.1.1.15). Catalysed by aspartate 1-decarboxylase: panD (BGL_1c29600); glutamate decarboxylase: gad (BGL_1c07110).
5. (R)-Pantoate + beta-Alanine <=> Pantothenate. ATP + (R)-Pantoate + beta-Alanine <=> AMP + Diphosphate + Pantothenate (R02473, EC 6.3.2.1). Catalysed by pantoate--beta-alanine ligase: panC (BGL_1c29590).

Coenzyme A biosynthesis, pantothenate => CoA (module M00120, complete in this genome)
1. Pantothenate <=> D-4'-Phosphopantothenate. ATP + Pantothenate <=> ADP + D-4'-Phosphopantothenate (R03018, EC 2.7.1.33). Catalysed by type III pantothenate kinase: BGL_1c33960.
2. D-4'-Phosphopantothenate <=> (R)-4'-Phosphopantothenoyl-L-cysteine. CTP + D-4'-Phosphopantothenate + L-Cysteine <=> CMP + Diphosphate + (R)-4'-Phosphopantothenoyl-L-cysteine (R04231, EC 6.3.2.5). Catalysed by phosphopantothenoylcysteine decarboxylase / phosphopantothenate---cysteine ligase: BGL_1c30210.
3. (R)-4'-Phosphopantothenoyl-L-cysteine <=> Pantetheine 4'-phosphate. (R)-4'-Phosphopantothenoyl-L-cysteine <=> Pantetheine 4'-phosphate + CO2 (R03269, EC 4.1.1.36). Catalysed by phosphopantothenoylcysteine decarboxylase / phosphopantothenate---cysteine ligase: BGL_1c30210.
4. Pantetheine 4'-phosphate <=> Dephospho-CoA. ATP + Pantetheine 4'-phosphate <=> Diphosphate + Dephospho-CoA (R03035, EC 2.7.7.3). Catalysed by pantetheine-phosphate adenylyltransferase: BGL_1c33080.
5. Dephospho-CoA <=> CoA. ATP + Dephospho-CoA <=> ADP + CoA (R00130, EC 2.7.1.24). Catalysed by dephospho-CoA kinase: coaE (BGL_1c04640).

Biotin biosynthesis, pimeloyl-ACP/CoA => biotin (module M00123, complete in this genome)
1. Pimeloyl-[acyl-carrier protein] <=> 8-Amino-7-oxononanoate. Pimeloyl-[acyl-carrier protein] + L-Alanine <=> 8-Amino-7-oxononanoate + Acyl-carrier protein + CO2 (R10124, EC 2.3.1.47). Catalysed by 8-amino-7-oxononanoate synthase: wcbT (BGL_1c06490), bioF (BGL_1c34250).
2. New starting compound: Pimeloyl-CoA <=> 8-Amino-7-oxononanoate. Pimeloyl-CoA + L-Alanine <=> 8-Amino-7-oxononanoate + CoA + CO2 (R03210, EC 2.3.1.47). Catalysed by 8-amino-7-oxononanoate synthase: wcbT, bioF.
3. 8-Amino-7-oxononanoate <=> 7,8-Diaminononanoate. S-Adenosyl-L-methionine + 8-Amino-7-oxononanoate <=> S-Adenosyl-4-methylthio-2-oxobutanoate + 7,8-Diaminononanoate (R03231, EC 2.6.1.62). Catalysed by adenosylmethionine---8-amino-7-oxononanoate aminotransferase: bioA (BGL_1c34240).
4. 7,8-Diaminononanoate <=> Dethiobiotin. ATP + 7,8-Diaminononanoate + CO2 <=> ADP + Orthophosphate + Dethiobiotin (R03182, EC 6.3.3.3). Catalysed by dethiobiotin synthetase: bioD (BGL_1c34260).
5. Dethiobiotin <=> Biotin. Dethiobiotin + Sulfur donor + 2 S-Adenosyl-L-methionine + 2 e- + 2 H+ <=> Biotin + 2 L-Methionine + 2 5'-Deoxyadenosine (R01078, EC 2.8.1.6). Catalysed by biotin synthase: bioB (BGL_1c34270).

Galactonate degradation, De Ley-Doudoroff pathway, galactonate => glycerate-3P (module M00552, complete in this genome)
1. D-Galactonate <=> 2-Dehydro-3-deoxy-D-galactonate. D-Galactonate <=> 2-Dehydro-3-deoxy-D-galactonate + H2O (R03033, EC 4.2.1.6). Catalysed by galactonate dehydratase: BGL_1c31910.
2. 2-Dehydro-3-deoxy-D-galactonate <=> 2-Dehydro-3-deoxy-6-phospho-D-galactonate. ATP + 2-Dehydro-3-deoxy-D-galactonate <=> ADP + 2-Dehydro-3-deoxy-6-phospho-D-galactonate (R03387, EC 2.7.1.58). Catalysed by 2-dehydro-3-deoxygalactonokinase: dgoK (BGL_1c05020).
3. 2-Dehydro-3-deoxy-6-phospho-D-galactonate <=> D-Glyceraldehyde 3-phosphate. 2-Dehydro-3-deoxy-6-phospho-D-galactonate <=> Pyruvate + D-Glyceraldehyde 3-phosphate (R01064, EC 4.1.2.21). Catalysed by 2-dehydro-3-deoxyphosphogalactonate aldolase: dgoA (BGL_1c05030).
4. D-Glyceraldehyde 3-phosphate <=> 3-Phospho-D-glyceroyl phosphate. Reaction R01061 (gap), as in step 5 of module M00003.
5. 3-Phospho-D-glyceroyl phosphate <=> 3-Phospho-D-glycerate. Reaction R01512 (pgk), as in step 4 of module M00003.

Arginine succinyltransferase pathway, arginine => glutamate (module M00879, complete in this genome)
1. L-Arginine <=> N2-Succinyl-L-arginine. Succinyl-CoA + L-Arginine <=> CoA + N2-Succinyl-L-arginine (R00832, EC 2.3.1.109). Catalysed by arginine N-succinyltransferase: astA1 (BGL_1c10440), astA2 (BGL_1c10450).
2. N2-Succinyl-L-arginine <=> N2-Succinyl-L-ornithine. N2-Succinyl-L-arginine + 2 H2O <=> N2-Succinyl-L-ornithine + CO2 + 2 Ammonia (R04189, EC 3.5.3.23). Catalysed by succinylarginine dihydrolase: astB (BGL_1c10470).
3. N2-Succinyl-L-ornithine <=> N-Succinyl-L-glutamate 5-semialdehyde. N2-Succinyl-L-ornithine + 2-Oxoglutarate <=> N-Succinyl-L-glutamate 5-semialdehyde + L-Glutamate (R04217, EC 2.6.1.81). Catalysed by succinylornithine aminotransferase: argD (BGL_1c10430).
4. N-Succinyl-L-glutamate 5-semialdehyde <=> N-Succinyl-L-glutamate. N-Succinyl-L-glutamate 5-semialdehyde + NAD+ + H2O <=> N-Succinyl-L-glutamate + NADH + H+ (R05049, EC 1.2.1.71). Catalysed by succinylglutamic semialdehyde dehydrogenase: astD (BGL_1c10460).
5. N-Succinyl-L-glutamate <=> L-Glutamate. N-Succinyl-L-glutamate + H2O <=> L-Glutamate + Succinate (R00411, EC 3.5.1.96). Catalysed by succinylglutamate desuccinylase: astE (BGL_1c10480).

Molybdenum cofactor biosynthesis, GTP => molybdenum cofactor (module M00880, complete in this genome)
1. GTP <=> (8S)-3',8-Cyclo-7,8-dihydroguanosine 5'-triphosphate. GTP + S-Adenosyl-L-methionine + Reduced acceptor <=> (8S)-3',8-Cyclo-7,8-dihydroguanosine 5'-triphosphate + 5'-Deoxyadenosine + L-Methionine + Acceptor (R09394, EC 4.1.99.22). Catalysed by GTP 3',8-cyclase: moaA (BGL_1c09770).
2. (8S)-3',8-Cyclo-7,8-dihydroguanosine 5'-triphosphate <=> Precursor Z. (8S)-3',8-Cyclo-7,8-dihydroguanosine 5'-triphosphate + H2O <=> Precursor Z + Diphosphate (R11372, EC 4.6.1.17). Catalysed by cyclic pyranopterin monophosphate synthase: moaC (BGL_1c31310).
3. Precursor Z <=> Molybdopterin. Precursor Z + 2 Thiocarboxy-[sulfur-carrier protein] <=> Molybdopterin + 2 Sulfur-carrier protein (R09395, EC 2.8.1.12). Catalysed by molybdopterin synthase catalytic subunit: BGL_1c22750.
4. Molybdopterin <=> Adenylated molybdopterin. ATP + Molybdopterin <=> Diphosphate + Adenylated molybdopterin (R09726, EC 2.7.7.75). Catalysed by molybdopterin adenylyltransferase: mogA (BGL_1c09480).
5. Adenylated molybdopterin <=> Molybdoenzyme molybdenum cofactor. Adenylated molybdopterin + Molybdate <=> Molybdoenzyme molybdenum cofactor + AMP + H2O (R09735, EC 2.10.1.1). Catalysed by molybdopterin molybdotransferase: moeA1 (BGL_1c09750), moeA2 (BGL_1c22770).

GABA (gamma-Aminobutyrate) shunt (module M00027, complete in this genome)
1. L-Glutamate <=> 4-Aminobutanoate. L-Glutamate <=> 4-Aminobutanoate + CO2 (R00261, EC 4.1.1.15). Catalysed by glutamate decarboxylase: gad.
2. 4-Aminobutanoate <=> Succinate semialdehyde. 4-Aminobutanoate + 2-Oxoglutarate <=> Succinate semialdehyde + L-Glutamate (R01648, EC 2.6.1.19). Catalysed by 4-aminobutyrate aminotransferase: BGL_2c04100.
